Pathway: Biotin metabolism - Streptococcus dysgalactiae subsp. equisimilis 167
KEGG pathway sdq00780
Organism: Streptococcus dysgalactiae subsp. equisimilis 167 (Prokaryotes > Bacteria > Bacilli > Streptococcus)
Derived from the reference map by orthology, which does not show that the pathway is active here.
Class: Metabolism > Metabolism of cofactors and vitamins

Biotin (vitamin H or vitamin B7) is the essential cofactor of biotin-dependent carboxylases, such as pyruvate carboxylase and acetyl-CoA carboxylase. Mammals cannot synthesize biotin, while in bacteria, fungi, and plants it is synthesized from pimelate thioester through different pathways. In E. coli and many organisms, pimelate thioester is derived from malonyl-ACP. The pathway starts with the methylation to malonyl-ACP methyl ester, followed by the fatty acid chain elongation cycle to form pimeloyl-ACP methyl ester, which is then demethylated to form pimeloyl-ACP. Pimeloyl-ACP is converted to biotin through the final four steps in the biotin bicyclic ring assembly, which are conserved among biotin-producing organisms. In B. subtilis, biotin is derived from pimeloyl-ACP formed by oxidative cleavage of long-chain acyl-ACPs. Some bacteria synthesize biotin from pimeloyl-CoA derived from pimelate. Biotin is covalently attached to biotin-dependent carboxylase by biotin protein ligase, also known as holocarboxylase synthase in mammals, to form an active holocarboxylase. After degradation of the biotinylated carboxylase into biocytin, it is further degraded by biotinidase to release free biotin, which is recycled in holocarboxylase synthesis. Biotin is catabolized by beta-oxidation of the valeric acid side chain or oxidation of sulfur in the heterocyclic ring.

Pimeloyl-ACP biosynthesis, BioC-BioH pathway, malonyl-ACP => pimeloyl-ACP (module M00572, partly present):
1) Malonyl-[acyl-carrier protein] => Malonyl-[acp] methyl ester. Reaction R09543. No gene is listed for this step.
2) Malonyl-[acp] methyl ester => 3-Ketoglutaryl-[acp] methyl ester. Malonyl-[acp] methyl ester + Malonyl-[acyl-carrier protein] <=> 3-Ketoglutaryl-[acp] methyl ester + CO2 + Acyl-carrier protein (R10115, EC 2.3.1.179). Catalysed by 3-oxoacyl-[acyl-carrier-protein] synthase II: fabF (SDSE167_1872).
3) 3-Ketoglutaryl-[acp] methyl ester => 3-Hydroxyglutaryl-[acp] methyl ester. 3-Ketoglutaryl-[acp] methyl ester + NADPH + H+ <=> 3-Hydroxyglutaryl-[acp] methyl ester + NADP+ (R10116, EC 1.1.1.100). Catalysed by 3-oxoacyl-[acyl-carrier protein] reductase: fabG (SDSE167_1873), fabG (SDSE167_0525).
4) 3-Hydroxyglutaryl-[acp] methyl ester => Enoylglutaryl-[acp] methyl ester. 3-Hydroxyglutaryl-[acp] methyl ester <=> Enoylglutaryl-[acp] methyl ester + H2O (R10117, EC 4.2.1.59). Catalysed by 3-hydroxyacyl-[acyl-carrier-protein] dehydratase: fabZ (SDSE167_1869).
5) Enoylglutaryl-[acp] methyl ester => Glutaryl-[acp] methyl ester. Reaction R10118. No gene is listed for this step.
6) Glutaryl-[acp] methyl ester => 3-Ketopimeloyl-[acp] methyl ester. Glutaryl-[acp] methyl ester + Malonyl-[acyl-carrier protein] <=> 3-Ketopimeloyl-[acp] methyl ester + CO2 + Acyl-carrier protein (R10119, EC 2.3.1.179). Catalysed by 3-oxoacyl-[acyl-carrier-protein] synthase II: fabF.
7) 3-Ketopimeloyl-[acp] methyl ester => 3-Hydroxypimeloyl-[acp] methyl ester. 3-Ketopimeloyl-[acp] methyl ester + NADPH + H+ <=> 3-Hydroxypimeloyl-[acp] methyl ester + NADP+ (R10120, EC 1.1.1.100). Catalysed by 3-oxoacyl-[acyl-carrier protein] reductase: fabG.
8) 3-Hydroxypimeloyl-[acp] methyl ester => Enoylpimeloyl-[acp] methyl ester. 3-Hydroxypimeloyl-[acp] methyl ester <=> Enoylpimeloyl-[acp] methyl ester + H2O (R10121, EC 4.2.1.59). Catalysed by 3-hydroxyacyl-[acyl-carrier-protein] dehydratase: fabZ.
9) Enoylpimeloyl-[acp] methyl ester => Pimeloyl-[acyl-carrier protein] methyl ester. Reaction R10122. No gene is listed for this step.
10) Pimeloyl-[acyl-carrier protein] methyl ester => Pimeloyl-[acyl-carrier protein]. Reaction R09725. No gene is listed for this step.

Further reactions:
- Dethiobiotin => Biotin. Dethiobiotin + Sulfur donor + 2 S-Adenosyl-L-methionine + 2 e- + 2 H+ <=> Biotin + 2 L-Methionine + 2 5'-Deoxyadenosine (R01078, EC 2.8.1.6). Catalysed by biotin synthase: bioB (SDSE167_0412).
- Biotin => Biotinyl-5'-AMP. ATP + Biotin <=> Diphosphate + Biotinyl-5'-AMP (R01074, EC 6.3.4.15). Catalysed by BirA family transcriptional regulator, biotin operon repressor / biotin---[acetyl-CoA-carboxylase] ligase: birA (SDSE167_1510).
- Biotinyl-5'-AMP => Holo-[carboxylase]. Biotinyl-5'-AMP + Apo-[carboxylase] <=> AMP + Holo-[carboxylase] (R05145, EC 6.3.4.15). Catalysed by BirA family transcriptional regulator, biotin operon repressor / biotin---[acetyl-CoA-carboxylase] ligase: birA.
